# Metabolic pathways - Sphingobacterium sp. B29 (part 6 of 7)
KEGG pathway sphn01100
Organism: Sphingobacterium sp. B29 (Prokaryotes > Bacteria > Bacteroidota > Sphingobacterium)
The steps and any description are KEGG's general ones. This genome's genes are matched to them by orthology.

## Further reactions
- Tetrahydrofolate <=> 10-Formyltetrahydrofolate. L-Methionyl-tRNA + 10-Formyltetrahydrofolate <=> Tetrahydrofolate + N-Formylmethionyl-tRNA (R03940, EC 2.1.2.9). Catalysed by methionyl-tRNA formyltransferase: BV902_11080.
- Tetrahydrofolate <=> 5,10-Methenyltetrahydrofolate. 5'-Phosphoribosylglycinamide + 5,10-Methenyltetrahydrofolate + H2O <=> 5'-Phosphoribosyl-N-formylglycinamide + Tetrahydrofolate (R04326, EC 2.1.2.2). Catalysed by phosphoribosylglycinamide formyltransferase 1: BV902_15720.
- Folate <=> Tetrahydrofolate. Tetrahydrofolate + 2 NADP+ <=> Folate + 2 NADPH + 2 H+ (R00940, EC 1.5.1.3). Catalysed by dihydrofolate reductase: BV902_06970, BV902_17690.
- Dihydrofolate <=> Folate. Dihydrofolate + NADP+ <=> Folate + NADPH + H+ (R02236, EC 1.5.1.3). Catalysed by dihydrofolate reductase: BV902_06970, BV902_17690.
- L-Methionine <=> Methanethiol. O-Acetyl-L-homoserine + Methanethiol <=> L-Methionine + Acetate (R00651, EC 2.5.1.49). Catalysed by O-acetylhomoserine (thiol)-lyase: BV902_18340.
- Thiosulfate <=> Sulfite. Thiosulfate + Cyanide ion <=> Sulfite + Thiocyanate (R01931, EC 2.8.1.1). Catalysed by thiosulfate/3-mercaptopyruvate sulfurtransferase: BV902_06930.
- AMP <=> Adenine. AMP + H2O <=> Adenine + D-Ribose 5-phosphate (R00182, EC 3.2.2.4). Catalysed by AMP nucleosidase: BV902_18880.
- Adenosine <=> Adenine. Adenosine + Orthophosphate <=> Adenine + alpha-D-Ribose 1-phosphate (R01561, EC 2.4.2.1). Catalysed by purine-nucleoside phosphorylase: BV902_26660.
- AMP <=> Adenine. AMP + Diphosphate <=> Adenine + 5-Phospho-alpha-D-ribose 1-diphosphate (R00190, EC 2.4.2.7). Catalysed by adenine phosphoribosyltransferase: BV902_14020.
- 3',5'-Cyclic AMP <=> AMP. 3',5'-Cyclic AMP + H2O <=> AMP (R00191, EC 3.1.4.53). Catalysed by 3',5'-cyclic-AMP phosphodiesterase: BV902_13595.
- dATP <=> dADP. dATP + Pyruvate <=> dADP + Phosphoenolpyruvate (R01138, EC 2.7.1.40). Catalysed by pyruvate kinase: BV902_03845.
- dADP <=> dAMP. ATP + dAMP <=> ADP + dADP (R01547, EC 2.7.4.3). Catalysed by adenylate kinase: BV902_19690.
- dAMP <=> Deoxyadenosine. dAMP + H2O <=> Deoxyadenosine + Orthophosphate (R02088, EC 3.1.3.5). Catalysed by 5'-nucleotidase: BV902_15225; 5'/3'-nucleotidase: BV902_01375, BV902_21725.
- Deoxyadenosine <=> Adenine. Deoxyadenosine + Orthophosphate <=> Adenine + 2-Deoxy-D-ribose 1-phosphate (R02557, EC 2.4.2.1). Catalysed by purine-nucleoside phosphorylase: BV902_26660.
- dAMP <=> Deoxyadenosine. ATP + Deoxyadenosine <=> ADP + dAMP (R02089, EC 2.7.1.76). Catalysed by deoxyadenosine/deoxycytidine kinase: BV902_11595.
- L-Methionine <=> Methanethiol. L-Methionine + H2O <=> Methanethiol + Ammonia + 2-Oxobutanoate (R00654, EC 4.4.1.11). Catalysed by methionine-gamma-lyase: BV902_16165.
- L-Methionine <=> L-Methionine S-oxide. L-Methionine + Thioredoxin disulfide + H2O <=> L-Methionine S-oxide + Thioredoxin (R02025, EC 1.8.4.14). Catalysed by L-methionine (R)-S-oxide reductase: BV902_04840.
- 1-(5'-Phosphoribosyl)-5-amino-4-imidazolecarboxamide <=> 5-Amino-4-imidazolecarboxyamide. 1-(5'-Phosphoribosyl)-5-amino-4-imidazolecarboxamide + Diphosphate <=> 5-Amino-4-imidazolecarboxyamide + 5-Phospho-alpha-D-ribose 1-diphosphate (R04378, EC 2.4.2.7). Catalysed by adenine phosphoribosyltransferase: BV902_14020.
- Hypoxanthine <=> Deoxyinosine. Deoxyinosine + Orthophosphate <=> Hypoxanthine + 2-Deoxy-D-ribose 1-phosphate (R02748, EC 2.4.2.1). Catalysed by purine-nucleoside phosphorylase: BV902_26660.
- IMP <=> Hypoxanthine. IMP + Diphosphate <=> Hypoxanthine + 5-Phospho-alpha-D-ribose 1-diphosphate (R01132, EC 2.4.2.8). Catalysed by hypoxanthine phosphoribosyltransferase: BV902_26500.
- Dimethylallyl diphosphate <=> tRNA containing 6-isopentenyladenosine. Dimethylallyl diphosphate + tRNA adenine <=> Diphosphate + tRNA containing 6-isopentenyladenosine (R01122, EC 2.5.1.75). Catalysed by tRNA dimethylallyltransferase: BV902_00815, BV902_25305.
- 3-Methyl-2-oxobutanoic acid <=> L-Valine. L-Valine + H2O + NAD+ <=> 3-Methyl-2-oxobutanoic acid + Ammonia + NADH + H+ (R01434, EC 1.4.1.9). Catalysed by leucine dehydrogenase: BV902_19005.
- (S)-3-Methyl-2-oxopentanoic acid <=> L-Isoleucine. L-Isoleucine + NAD+ + H2O <=> (S)-3-Methyl-2-oxopentanoic acid + Ammonia + NADH + H+ (R02196, EC 1.4.1.9). Catalysed by leucine dehydrogenase: BV902_19005.
- alpha-D-Glucose <=> D-Fructose (R00878, EC 5.3.1.5). Catalysed by xylose isomerase: BV902_22725.
- D-Fructose <=> D-Fructose 6-phosphate. ATP + D-Fructose <=> ADP + D-Fructose 6-phosphate (R00760, EC 2.7.1.4). Catalysed by fructokinase: BV902_08775.
- D-Fructose 1-phosphate <=> Glycerone phosphate. D-Fructose 1-phosphate <=> Glycerone phosphate + D-Glyceraldehyde (R02568, EC 4.1.2.13). Catalysed by fructose-bisphosphate aldolase, class II: BV902_23770; fructose-bisphosphate aldolase, class I: BV902_07060.
- alpha-D-Glucose <=> beta-D-Glucose (R01602, EC 5.1.3.3). Catalysed by aldose 1-epimerase: BV902_04430, BV902_20080, BV902_25870.
- beta-D-Glucose <=> beta-D-Glucose 6-phosphate. ATP + beta-D-Glucose <=> ADP + beta-D-Glucose 6-phosphate (R01600, EC 2.7.1.2). Catalysed by glucokinase: BV902_21955.
- CMP <=> Cytidine. CMP + H2O <=> Cytidine + Orthophosphate (R00511, EC 3.1.3.5). Catalysed by 5'-nucleotidase: BV902_15225; 5'/3'-nucleotidase: BV902_01375, BV902_21725.
- CMP <=> Cytidine. ATP + Cytidine <=> ADP + CMP (R00513, EC 2.7.1.48). Catalysed by uridine kinase: BV902_19600.
- CMP <=> Cytidine. UTP + Cytidine <=> UDP + CMP (R00516). Catalysed by uridine kinase: BV902_19600.
- CMP <=> Cytidine. GTP + Cytidine <=> GDP + CMP (R00517, EC 2.7.1.48). Catalysed by uridine kinase: BV902_19600.
- CMP <=> Cytidine. dATP + Cytidine <=> dADP + CMP (R01548). Catalysed by uridine kinase: BV902_19600.
- CMP <=> Cytidine. dGTP + Cytidine <=> dGDP + CMP (R02091). Catalysed by uridine kinase: BV902_19600.
- CMP <=> Cytidine. dCTP + Cytidine <=> dCDP + CMP (R02371). Catalysed by uridine kinase: BV902_19600.
- CMP <=> Cytidine. dUTP + Cytidine <=> dUDP + CMP (R02372). Catalysed by uridine kinase: BV902_19600.
- CDP <=> CMP. ATP + CMP <=> ADP + CDP (R00512, EC 2.7.4.25). Catalysed by CMP/dCMP kinase: BV902_16300.
- dCTP <=> dUTP. dCTP + H2O <=> dUTP + Ammonia (R02325, EC 3.5.4.13). Catalysed by dCTP deaminase: BV902_00370.
- L-Serine <=> Dehydroalanine. L-Serine <=> Dehydroalanine + H2O (R00590, EC 4.3.1.17). Catalysed by L-serine dehydratase: BV902_26875.
- L-Serine <=> 5,10-Methylenetetrahydromethanopterin. L-Serine + 5,6,7,8-Tetrahydromethanopterin <=> 5,10-Methylenetetrahydromethanopterin + Glycine + H2O (R09099, EC 2.1.2.1). Catalysed by glycine hydroxymethyltransferase: glyA.
- Chitin <=> N-Acetyl-D-glucosamine. Chitin + H2O <=> N-Acetyl-D-glucosamine + Chitin (R01206, EC 3.2.1.14). Catalysed by chitinase: BV902_23850.
- N-Acetyl-D-glucosamine <=> N-Acetyl-D-mannosamine (R01207, EC 5.1.3.8). Catalysed by N-acylglucosamine 2-epimerase: BV902_06640.
- Chitin <=> Chitobiose. Chitin + H2O <=> Chitobiose + Chitin (R02334, EC 3.2.1.14). Catalysed by chitinase: BV902_23850.
- Chitobiose <=> N-Acetyl-D-glucosamine. Chitobiose + H2O <=> 2 N-Acetyl-D-glucosamine (R00022, EC 3.2.1.52). Catalysed by beta-N-acetylhexosaminidase: BV902_26885; hexosaminidase: BV902_01715, BV902_02980, BV902_02995, BV902_04540, BV902_04845.
- Uroporphyrinogen I <=> Coproporphyrinogen I. Uroporphyrinogen I <=> Coproporphyrinogen I + 4 CO2 (R04972, EC 4.1.1.37). Catalysed by uroporphyrinogen decarboxylase: BV902_24545.
- Heme <=> Heme O. Heme + H2O + trans,trans-Farnesyl diphosphate <=> Heme O + Diphosphate (R07411, EC 2.5.1.141). Catalysed by heme o synthase: BV902_05200.
- Heme O <=> Heme A. Heme O + H2O + 2 Acceptor <=> Heme A + 2 Reduced acceptor (R07412, EC 1.17.99.9). Catalysed by heme a synthase: BV902_05195.
- Hydroxyproline <=> L-1-Pyrroline-3-hydroxy-5-carboxylate. Hydroxyproline + NAD+ <=> L-1-Pyrroline-3-hydroxy-5-carboxylate + NADH + H+ (R03291, EC 1.5.1.2). Catalysed by pyrroline-5-carboxylate reductase: BV902_04120.
- Hydroxyproline <=> L-1-Pyrroline-3-hydroxy-5-carboxylate. Hydroxyproline + NADP+ <=> L-1-Pyrroline-3-hydroxy-5-carboxylate + NADPH + H+ (R03293, EC 1.5.1.2). Catalysed by pyrroline-5-carboxylate reductase: BV902_04120.
- alpha-D-Ribose 1-phosphate <=> D-Ribose 5-phosphate (R01057, EC 5.4.2.2). Catalysed by phosphoglucomutase: BV902_01565, BV902_02275.
- UMP <=> Uridine. UMP + H2O <=> Uridine + Orthophosphate (R00963, EC 3.1.3.5). Catalysed by 5'-nucleotidase: BV902_15225; 5'/3'-nucleotidase: BV902_01375, BV902_21725.
- UMP <=> Uracil. UMP + Diphosphate <=> Uracil + 5-Phospho-alpha-D-ribose 1-diphosphate (R00966, EC 2.4.2.9). Catalysed by uracil phosphoribosyltransferase: BV902_04590; pyrimidine operon attenuation protein / uracil phosphoribosyltransferase: BV902_24415, BV902_24955.
- UMP <=> Uridine. UTP + Uridine <=> UDP + UMP (R00967). Catalysed by uridine kinase: BV902_19600.
- UMP <=> Uridine. GTP + Uridine <=> GDP + UMP (R00968, EC 2.7.1.48). Catalysed by uridine kinase: BV902_19600.
- UMP <=> Uridine. ITP + Uridine <=> IDP + UMP (R00970). Catalysed by uridine kinase: BV902_19600.
- UMP <=> Uridine. dGTP + Uridine <=> dGDP + UMP (R01880). Catalysed by uridine kinase: BV902_19600.
- UMP <=> Uridine. dTTP + Uridine <=> dTDP + UMP (R02097). Catalysed by uridine kinase: BV902_19600.
- UMP <=> Uridine. dCTP + Uridine <=> dCDP + UMP (R02327). Catalysed by uridine kinase: BV902_19600.
- UMP <=> Uridine. dUTP + Uridine <=> dUDP + UMP (R02332). Catalysed by uridine kinase: BV902_19600.
- Riboflavin <=> FMN. FMN + H2O <=> Riboflavin + Orthophosphate (R00548, EC 3.1.3.102, 3.1.3.2). Catalysed by tartrate-resistant acid phosphatase type 5: BV902_13695; FMN hydrolase / 5-amino-6-(5-phospho-D-ribitylamino)uracil phosphatase: BV902_10770.
- Thiamin diphosphate <=> Thiamin monophosphate. Thiamin diphosphate + H2O <=> Thiamin monophosphate + Orthophosphate (R00615, EC 3.6.1.-). Catalysed by ribosome biogenesis GTPase / thiamine phosphate phosphatase: BV902_00640.
- Thiamin diphosphate <=> Thiamin triphosphate. Thiamin diphosphate + ADP <=> Thiamin triphosphate + AMP (R11319, EC 2.7.4.3). Catalysed by adenylate kinase: BV902_19690.
- 1-Phosphatidyl-D-myo-inositol <=> Inositol 1-phosphate. 1-Phosphatidyl-D-myo-inositol + H2O <=> Inositol 1-phosphate + 1,2-Diacyl-sn-glycerol (R03332, EC 3.1.4.3). Catalysed by phospholipase C: BV902_03080, BV902_05540, BV902_20145, BV902_23965.
- myo-Inositol <=> 2,4,6/3,5-Pentahydroxycyclohexanone. myo-Inositol + NAD+ <=> 2,4,6/3,5-Pentahydroxycyclohexanone + NADH + H+ (R01183, EC 1.1.1.18). Catalysed by myo-inositol 2-dehydrogenase / D-chiro-inositol 1-dehydrogenase: BV902_16610.
- Menaquinone <=> Menaquinol. Menaquinone + H+ + NADH <=> Menaquinol + NAD+ (R02964, EC 1.6.5.2). Catalysed by NAD(P)H dehydrogenase (quinone): BV902_07145, BV902_17960.
- Links Ubiquinol and Ubiquinone. 2 Ubiquinol + Oxygen + 4 H+ <=> 2 Ubiquinone + 2 H2O + 4 H+ (R11325, EC 7.1.1.7). Catalysed by cytochrome bd ubiquinol oxidase subunit I: BV902_10455; cytochrome bd ubiquinol oxidase subunit II: BV902_10450.
- meso-2,6-Diaminoheptanedioate <=> UDP-N-acetylmuramoyl-L-alanyl-gamma-D-glutamyl-meso-2,6-diaminopimelate. ATP + UDP-N-acetylmuramoyl-L-alanyl-D-glutamate + meso-2,6-Diaminoheptanedioate <=> ADP + Orthophosphate + UDP-N-acetylmuramoyl-L-alanyl-gamma-D-glutamyl-meso-2,6-diaminopimelate (R02788, EC 6.3.2.13). Catalysed by UDP-N-acetylmuramoyl-L-alanyl-D-glutamate--2,6-diaminopimelate ligase: BV902_06820.
- UDP-N-acetylmuramoyl-L-alanyl-gamma-D-glutamyl-meso-2,6-diaminopimelate <=> UDP-N-acetylmuramoyl-L-alanyl-D-glutamyl-6-carboxy-L-lysyl-D-alanyl-D-alanine. ATP + UDP-N-acetylmuramoyl-L-alanyl-gamma-D-glutamyl-meso-2,6-diaminopimelate + D-Alanyl-D-alanine <=> ADP + Orthophosphate + UDP-N-acetylmuramoyl-L-alanyl-D-glutamyl-6-carboxy-L-lysyl-D-alanyl-D-alanine (R04617, EC 6.3.2.10). Catalysed by Alr-MurF fusion protein: BV902_23475; UDP-N-acetylmuramoyl-tripeptide--D-alanyl-D-alanine ligase: BV902_00225.
- UDP-N-acetylmuramoyl-L-alanyl-D-glutamyl-6-carboxy-L-lysyl-D-alanyl-D-alanine <=> Undecaprenyl-diphospho-N-acetylmuramoyl-L-alanyl-D-glutamyl-meso-2,6-diaminopimeloyl-D-alanyl-D-alanine. UDP-N-acetylmuramoyl-L-alanyl-D-glutamyl-6-carboxy-L-lysyl-D-alanyl-D-alanine + di-trans,poly-cis-Undecaprenyl phosphate <=> UMP + Undecaprenyl-diphospho-N-acetylmuramoyl-L-alanyl-D-glutamyl-meso-2,6-diaminopimeloyl-D-alanyl-D-alanine (R05630, EC 2.7.8.13). Catalysed by phospho-N-acetylmuramoyl-pentapeptide-transferase: BV902_06825.
- Undecaprenyl-diphospho-N-acetylmuramoyl-L-alanyl-D-glutamyl-meso-2,6-diaminopimeloyl-D-alanyl-D-alanine <=> Undecaprenyl-diphospho-N-acetylmuramoyl-(N-acetylglucosamine)-L-alanyl-D-glutamyl-meso-2,6-diaminopimeloyl-D-alanyl-D-alanine. Undecaprenyl-diphospho-N-acetylmuramoyl-L-alanyl-D-glutamyl-meso-2,6-diaminopimeloyl-D-alanyl-D-alanine + UDP-N-acetyl-alpha-D-glucosamine <=> Undecaprenyl-diphospho-N-acetylmuramoyl-(N-acetylglucosamine)-L-alanyl-D-glutamyl-meso-2,6-diaminopimeloyl-D-alanyl-D-alanine + UDP (R05032, EC 2.4.1.227). Catalysed by UDP-N-acetylglucosamine--N-acetylmuramyl-(pentapeptide) pyrophosphoryl-undecaprenol N-acetylglucosamine transferase: BV902_06840.
- Sucrose <=> D-Glucose + D-Fructose. Sucrose + H2O <=> D-Fructose + D-Glucose (R00801, EC 3.2.1.20, 3.2.1.26). Catalysed by alpha-glucosidase: BV902_11255; beta-fructofuranosidase: BV902_08795.
- UDP-glucose <=> alpha,alpha'-Trehalose 6-phosphate. UDP-glucose + alpha-D-Glucose 6-phosphate <=> UDP + alpha,alpha'-Trehalose 6-phosphate (R02737, EC 2.4.1.15). Catalysed by trehalose 6-phosphate synthase/phosphatase: BV902_15425.
- alpha,alpha'-Trehalose 6-phosphate <=> alpha,alpha-Trehalose. alpha,alpha'-Trehalose 6-phosphate + H2O <=> alpha,alpha-Trehalose + Orthophosphate (R02778, EC 3.1.3.12). Catalysed by trehalose 6-phosphate synthase/phosphatase: BV902_15425.
- Cellobiose <=> D-Glucose. Cellobiose + H2O <=> 2 D-Glucose (R00306, EC 3.2.1.21). Catalysed by beta-glucosidase: BV902_05065, BV902_13820, BV902_24345; beta-glucosidase: BV902_15530.
- Cellulose <=> Cellodextrin. Cellulose + H2O <=> Cellulose + Cellodextrin (R11307, EC 3.2.1.4). Catalysed by endoglucanase: BV902_20700, BV902_26680.
- Cellodextrin <=> Cellobiose. Cellodextrin + (n-2) H2O <=> (n-2) D-Glucose + Cellobiose (R02887, EC 3.2.1.21). Catalysed by beta-glucosidase: BV902_05065, BV902_13820, BV902_24345; beta-glucosidase: BV902_15530.
- Cellodextrin <=> Cellobiose (R11308, EC 3.2.1.4). Catalysed by endoglucanase: BV902_20700, BV902_26680.
- beta-D-Glucoside <=> D-Glucose. beta-D-Glucoside + H2O <=> D-Glucose + ROH (R03527, EC 3.2.1.21). Catalysed by beta-glucosidase: BV902_05065, BV902_13820, BV902_24345; beta-glucosidase: BV902_15530.
- D-Glucuronolactone <=> D-Glucarate. D-Glucuronolactone + NAD+ + 2 H2O <=> D-Glucarate + NADH + H+ (R02957, EC 1.2.1.3). Catalysed by aldehyde dehydrogenase (NAD+): BV902_16980.
- L-Arabinose <=> L-Ribulose (R01761, EC 5.3.1.4). Catalysed by L-arabinose isomerase: BV902_25880.
- Indole-3-acetaldehyde <=> Indole-3-acetate. Indole-3-acetaldehyde + NAD+ + H2O <=> Indole-3-acetate + NADH + H+ (R02678, EC 1.2.1.3). Catalysed by aldehyde dehydrogenase (NAD+): BV902_16980.
- 3-Hydroxyanthranilate <=> Cinnavalininate. 2 3-Hydroxyanthranilate + 4 Oxygen <=> Cinnavalininate + 2 Superoxide + 2 Hydrogen peroxide + 2 H+ (R02670, EC 1.11.1.21, 1.11.1.6). Catalysed by catalase: katE (BV902_17870); catalase-peroxidase: BV902_19985.
- Nicotinate D-ribonucleotide <=> Nicotinate. Nicotinate D-ribonucleotide + Diphosphate + ADP + Orthophosphate <=> Nicotinate + 5-Phospho-alpha-D-ribose 1-diphosphate + ATP + H2O + H+ (R01724, EC 6.3.4.21). Catalysed by nicotinate phosphoribosyltransferase: BV902_09045.
- Nicotinate D-ribonucleotide <=> Nicotinate D-ribonucleoside. Nicotinate D-ribonucleotide + H2O <=> Nicotinate D-ribonucleoside + Orthophosphate (R03346, EC 3.1.3.5). Catalysed by 5'-nucleotidase: BV902_15225; 5'/3'-nucleotidase: BV902_01375, BV902_21725.
- Nicotinate D-ribonucleoside <=> Nicotinate. Nicotinate D-ribonucleoside + Orthophosphate <=> Nicotinate + alpha-D-Ribose 1-phosphate + H+ (R02295, EC 2.4.2.1). Catalysed by purine-nucleoside phosphorylase: BV902_26660.
- NAD+ <=> NADP+. ATP + NAD+ <=> ADP + NADP+ (R00104, EC 2.7.1.23). Catalysed by NAD+ kinase: BV902_09795.
- NAD+ <=> Nicotinamide. NAD+ + Histone N6-acetyl-L-lysine + H2O <=> Nicotinamide + Histone-L-lysine + O-Acetyl-ADP-ribose + H+ (R10633, EC 2.3.1.286). Catalysed by NAD-dependent protein deacetylase/lipoamidase: BV902_14115.
- NAD+ <=> Nicotinamide. NAD+ + Protein N6-acetyl-L-lysine + H2O <=> Nicotinamide + Protein lysine + O-Acetyl-ADP-ribose + H+ (R10634, EC 2.3.1.286). Catalysed by NAD-dependent protein deacetylase/lipoamidase: BV902_14115.
- dGDP <=> dGTP. dGTP + Pyruvate <=> dGDP + Phosphoenolpyruvate (R01858, EC 2.7.1.40). Catalysed by pyruvate kinase: BV902_03845.
- dGDP <=> dGMP. ATP + dGMP <=> ADP + dGDP (R02090, EC 2.7.4.8). Catalysed by guanylate kinase: BV902_01340.
- dCDP <=> dCMP. ATP + dCMP <=> ADP + dCDP (R01665, EC 2.7.4.25). Catalysed by CMP/dCMP kinase: BV902_16300.
- 4-Methyl-2-oxopentanoate <=> L-Leucine. L-Leucine + H2O + NAD+ <=> 4-Methyl-2-oxopentanoate + Ammonia + NADH + H+ (R01088, EC 1.4.1.9). Catalysed by leucine dehydrogenase: BV902_19005.
- (Alginate)n <=> Oligouronide with 4-deoxy-alpha-L-erythro-hex-4-enopyranuronosyl group (R03706, EC 4.2.2.3). Catalysed by poly(beta-D-mannuronate) lyase: BV902_22580.
- L-Galactonate <=> D-Tagaturonate. L-Galactonate + NAD+ <=> D-Tagaturonate + NADH + H+ (R12146, EC 1.1.1.414). Catalysed by L-galactonate 5-dehydrogenase: BV902_20590.
- L-Alanine <=> Pyruvate. L-Alanine + NAD+ + H2O <=> Pyruvate + Ammonia + NADH + H+ (R00396, EC 1.4.1.1). Catalysed by alanine dehydrogenase: BV902_03365.
- L-Alanine <=> D-Alanine (R00401, EC 5.1.1.1). Catalysed by Alr-MurF fusion protein: BV902_23475.
- Formate <=> Oxalate. Oxalate <=> Formate + CO2 (R00522, EC 4.1.1.2). Catalysed by oxalate decarboxylase: BV902_17075.
- Indole <=> L-Tryptophan. L-Serine + Indole <=> L-Tryptophan + H2O (R00674, EC 4.2.1.20). Catalysed by tryptophan synthase alpha chain: BV902_05545; tryptophan synthase beta chain: BV902_05550, BV902_16670.
- Pyridoxal phosphate <=> Pyridoxamine phosphate. Pyridoxamine phosphate + H2O + Oxygen <=> Pyridoxal phosphate + Ammonia + Hydrogen peroxide (R00277, EC 1.4.3.5). Catalysed by pyridoxamine 5'-phosphate oxidase: BV902_14715.
- D-Gluconic acid <=> D-Glucono-1,5-lactone. D-Glucono-1,5-lactone + H2O <=> D-Gluconic acid (R01519, EC 3.1.1.17). Catalysed by gluconolactonase: BV902_10610, BV902_16770.
- D-Gluconic acid <=> 6-Phospho-D-gluconate. ATP + D-Gluconic acid <=> ADP + 6-Phospho-D-gluconate (R01737, EC 2.7.1.12). Catalysed by gluconokinase: BV902_03710.
- 2-Dehydro-3-deoxy-D-gluconate <=> (4S)-4,6-Dihydroxy-2,5-dioxohexanoate. 2-Dehydro-3-deoxy-D-gluconate + NAD+ <=> (4S)-4,6-Dihydroxy-2,5-dioxohexanoate + NADH + H+ (R01542, EC 1.1.1.127). Catalysed by 2-dehydro-3-deoxy-D-gluconate 5-dehydrogenase: BV902_01360.
- O-Phospho-L-serine <=> L-Cysteine. O-Phospho-L-serine + Hydrogen sulfide <=> L-Cysteine + Orthophosphate (R07274, EC 2.5.1.47). Catalysed by cysteine synthase: BV902_11225.
- Thiamine <=> 5-(2-Hydroxyethyl)-4-methylthiazole + 4-Amino-5-hydroxymethyl-2-methylpyrimidine. Thiamine + H2O <=> 4-Amino-5-hydroxymethyl-2-methylpyrimidine + 5-(2-Hydroxyethyl)-4-methylthiazole + H+ (R02133, EC 3.5.99.2). Catalysed by thiaminase (transcriptional activator TenA): BV902_19865.
- 4-Amino-5-aminomethyl-2-methylpyrimidine <=> 4-Amino-5-hydroxymethyl-2-methylpyrimidine. 4-Amino-5-aminomethyl-2-methylpyrimidine + H2O <=> 4-Amino-5-hydroxymethyl-2-methylpyrimidine + Ammonia (R09993, EC 3.5.99.2). Catalysed by thiaminase (transcriptional activator TenA): BV902_19865.
- Thymidine <=> dTMP. ATP + Thymidine <=> ADP + dTMP (R01567, EC 2.7.1.21). Catalysed by thymidine kinase: BV902_09560.
- Thymidine <=> dTMP. dTMP + H2O <=> Thymidine + Orthophosphate (R01569, EC 3.1.3.5). Catalysed by 5'-nucleotidase: BV902_15225; 5'/3'-nucleotidase: BV902_01375, BV902_21725.
- 7,8-Diaminononanoate <=> 8-Amino-7-(carboxyamino)nonanoate. 7,8-Diaminononanoate + CO2 <=> 8-Amino-7-(carboxyamino)nonanoate (R12933, EC 6.3.3.3). Catalysed by dethiobiotin synthetase: BV902_23960.
- 3-Hydroxypimeloyl-CoA <=> 3-Oxopimeloyl-CoA. 3-Hydroxypimeloyl-CoA + NAD+ <=> 3-Oxopimeloyl-CoA + NADH + H+ (R05305, EC 1.1.1.35). Catalysed by 3-hydroxyacyl-CoA dehydrogenase / enoyl-CoA hydratase / 3-hydroxybutyryl-CoA epimerase: BV902_18265; 3-hydroxyacyl-CoA dehydrogenase: BV902_26335.
- 3-Oxopimeloyl-CoA <=> Glutaryl-CoA. 3-Oxopimeloyl-CoA + CoA <=> Glutaryl-CoA + Acetyl-CoA (R05586, EC 2.3.1.16). Catalysed by acetyl-CoA acyltransferase: BV902_26330.
- Biotin <=> Biotinyl-5'-AMP. ATP + Biotin <=> Diphosphate + Biotinyl-5'-AMP (R01074, EC 6.3.4.15). Catalysed by BirA family transcriptional regulator, biotin operon repressor / biotin---[acetyl-CoA-carboxylase] ligase: BV902_00115.
- Biotinyl-5'-AMP <=> Holo-[carboxylase]. Biotinyl-5'-AMP + Apo-[carboxylase] <=> AMP + Holo-[carboxylase] (R05145, EC 6.3.4.15). Catalysed by BirA family transcriptional regulator, biotin operon repressor / biotin---[acetyl-CoA-carboxylase] ligase: BV902_00115.
- Urea <=> HCO3-. Urea + 2 H2O <=> HCO3- + 2 Ammonia (R13420, EC 3.5.1.5). Catalysed by urease subunit alpha: BV902_03525, BV902_19920; urease subunit beta: BV902_03520, BV902_19925; urease subunit gamma: BV902_03515, BV902_19930.
- HCO3- <=> CO2. HCO3- + H+ <=> CO2 + H2O (R10092, EC 4.2.1.1). Catalysed by carbonic anhydrase: BV902_01730, BV902_26420.
- ADP-glucose <=> alpha-Maltose 1-phosphate. ADP-glucose + D-Glucose 1-phosphate <=> ADP + alpha-Maltose 1-phosphate (R11530, EC 2.4.1.342). Catalysed by alpha-maltose-1-phosphate synthase: BV902_21585.
- Maltose <=> D-Glucose. Maltose + H2O <=> 2 D-Glucose (R00028, EC 3.2.1.20). Catalysed by alpha-glucosidase: BV902_11255.
- Maltose <=> D-Glucose. Maltose + Orthophosphate <=> D-Glucose + beta-D-Glucose 1-phosphate (R01555, EC 2.4.1.8). Catalysed by maltose phosphorylase: BV902_08885.
- Tetrahydrobiopterin <=> 4a-Hydroxytetrahydrobiopterin. L-Phenylalanine + Tetrahydrobiopterin + Oxygen <=> L-Tyrosine + 4a-Hydroxytetrahydrobiopterin (R07211, EC 1.14.16.1). Catalysed by phenylalanine-4-hydroxylase: BV902_09980.
- Tetrahydrobiopterin <=> 7,8-Dihydrobiopterin. Tetrahydrobiopterin + NADP+ <=> 7,8-Dihydrobiopterin + NADPH + H+ (R11765, EC 1.5.1.3). Catalysed by dihydrofolate reductase: BV902_06970, BV902_17690.
- O-Acetyl-L-serine <=> S-Sulfo-L-cysteine. O-Acetyl-L-serine + Thiosulfate <=> S-Sulfo-L-cysteine + Acetate (R03132, EC 2.5.1.144). Catalysed by S-sulfo-L-cysteine synthase (O-acetyl-L-serine-dependent): BV902_06415.
- Naringenin 7-O-beta-D-glucoside <=> Naringin. Naringin + H2O <=> Naringenin 7-O-beta-D-glucoside + beta-L-Rhamnose (R13064, EC 3.2.1.40). Catalysed by alpha-L-rhamnosidase: BV902_07425, BV902_18115, BV902_25645, BV902_25725, BV902_25760.
- Naringenin <=> Naringenin 7-O-beta-D-glucoside. Naringenin 7-O-beta-D-glucoside + H2O <=> Naringenin + beta-D-Glucose (R13081, EC 3.2.1.21). Catalysed by beta-glucosidase: BV902_05065, BV902_13820, BV902_24345; beta-glucosidase: BV902_15530.
- N-Acetylneuraminate <=> N-Acetyl-D-mannosamine. N-Acetylneuraminate <=> N-Acetyl-D-mannosamine + Pyruvate (R01811, EC 4.1.3.3). Catalysed by N-acetylneuraminate lyase: BV902_06620.
- (S)-4-Hydroxymandelonitrile <=> Dhurrin. Dhurrin + H2O <=> (S)-4-Hydroxymandelonitrile + beta-D-Glucose (R10035, EC 3.2.1.21). Catalysed by beta-glucosidase: BV902_05065, BV902_13820, BV902_24345; beta-glucosidase: BV902_15530.
- N-Acylsphingosine <=> Glucosylceramide. Glucosylceramide + H2O <=> D-Glucose + N-Acylsphingosine (R01498, EC 3.2.1.45). Catalysed by glucosylceramidase: BV902_03275.
- Galactosylceramide <=> GM4. Galactosylceramide + N-Acetylneuraminate <=> GM4 + H2O (R04018, EC 3.2.1.18). Catalysed by sialidase-1: BV902_06650.
- Galactosylceramide <=> Sulfatide. Sulfatide + H2O <=> Galactosylceramide + Sulfate (R04856, EC 3.1.6.8). Catalysed by arylsulfatase A: BV902_11345.
- Reduced FMN <=> Prenylated FMNH2. Dimethylallyl phosphate + Reduced FMN <=> Prenylated FMNH2 + Orthophosphate (R11225, EC 2.5.1.129). Catalysed by flavin prenyltransferase: BV902_19395.
- L-Ribulose 5-phosphate <=> L-Ribulose. ATP + L-Ribulose <=> ADP + L-Ribulose 5-phosphate (R02439, EC 2.7.1.16). Catalysed by L-ribulokinase: BV902_25890.
- D-Galactaro-1,4-lactone <=> 5-Dehydro-4-deoxy-D-glucarate (R10847, EC 5.5.1.27). Catalysed by D-galactarolactone cycloisomerase: BV902_21785.
- Molybdoenzyme molybdenum cofactor <=> Guanylyl molybdenum cofactor. Molybdoenzyme molybdenum cofactor + GTP <=> Guanylyl molybdenum cofactor + Diphosphate (R11581, EC 2.7.7.77). Catalysed by molybdenum cofactor guanylyltransferase: BV902_21485.
- Propanoate <=> Propanoyl-CoA. ATP + Propanoate + CoA <=> AMP + Diphosphate + Propanoyl-CoA (R00925, EC 6.2.1.1). Catalysed by acetyl-CoA synthetase: BV902_25345.
- D-Tagatose 6-phosphate <=> D-Tagatose 1,6-bisphosphate. D-Tagatose 6-phosphate + ATP <=> D-Tagatose 1,6-bisphosphate + ADP (R03236, EC 2.7.1.11). Catalysed by 6-phosphofructokinase 1: BV902_00130, BV902_16720; 6-phosphofructokinase 2: BV902_17165.
- D-Tagatose 6-phosphate <=> D-Tagatose 1,6-bisphosphate. CTP + D-Tagatose 6-phosphate <=> CDP + D-Tagatose 1,6-bisphosphate (R03237, EC 2.7.1.11). Catalysed by 6-phosphofructokinase 1: BV902_00130, BV902_16720; 6-phosphofructokinase 2: BV902_17165.
- D-Tagatose 6-phosphate <=> D-Tagatose 1,6-bisphosphate. UTP + D-Tagatose 6-phosphate <=> UDP + D-Tagatose 1,6-bisphosphate (R03238, EC 2.7.1.11). Catalysed by 6-phosphofructokinase 1: BV902_00130, BV902_16720; 6-phosphofructokinase 2: BV902_17165.
- D-Tagatose 6-phosphate <=> D-Tagatose 1,6-bisphosphate. ITP + D-Tagatose 6-phosphate <=> IDP + D-Tagatose 1,6-bisphosphate (R03239, EC 2.7.1.11). Catalysed by 6-phosphofructokinase 1: BV902_00130, BV902_16720; 6-phosphofructokinase 2: BV902_17165.
- Agmatine <=> N-Carbamoylputrescine. Agmatine + H2O <=> N-Carbamoylputrescine + Ammonia (R01416, EC 3.5.3.12). Catalysed by agmatine deiminase: BV902_19560.
- N-Carbamoylputrescine <=> Putrescine. N-Carbamoylputrescine + H2O <=> Putrescine + CO2 + Ammonia (R01152, EC 3.5.1.53). Catalysed by N-carbamoylputrescine amidase: BV902_19555.
- 4-Aminobutyraldehyde <=> 4-Aminobutanoate. 4-Aminobutyraldehyde + NADP+ + H2O <=> 4-Aminobutanoate + NADPH + H+ (R01986, EC 1.2.1.3). Catalysed by aldehyde dehydrogenase (NAD+): BV902_16980.
- 4-Aminobutyraldehyde <=> 4-Aminobutanoate. 4-Aminobutyraldehyde + NAD+ + H2O <=> 4-Aminobutanoate + NADH + H+ (R02549, EC 1.2.1.3). Catalysed by aldehyde dehydrogenase (NAD+): BV902_16980.
- 3,4-Dihydroxymandelaldehyde <=> 3,4-Dihydroxyphenylethyleneglycol. 3,4-Dihydroxyphenylethyleneglycol + NAD+ <=> 3,4-Dihydroxymandelaldehyde + NADH + H+ (R04880, EC 1.1.1.1). Catalysed by alcohol dehydrogenase, propanol-preferring: BV902_22040.
- L-Glutamate 5-semialdehyde <=> L-Glutamate. L-Glutamate 5-semialdehyde + NAD+ + H2O <=> L-Glutamate + NADH + H+ (R00245, EC 1.2.1.88). Catalysed by 1-pyrroline-5-carboxylate dehydrogenase: BV902_04260.
- 3'-Phosphoadenylyl sulfate <=> Adenylyl sulfate. 3'-Phosphoadenylyl sulfate + H2O <=> Adenylyl sulfate + Orthophosphate (R00508, EC 3.1.3.7). Catalysed by bifunctional oligoribonuclease and PAP phosphatase NrnA: BV902_24880.
- D-Galactose <=> D-Tagatose (R13545, EC 5.3.1.4). Catalysed by L-arabinose isomerase: BV902_25880.
- Arabinan <=> L-Arabinose. Arabinan + H2O <=> Arabinan + L-Arabinose (R01762, EC 3.2.1.55). Catalysed by alpha-L-arabinofuranosidase: BV902_25860, BV902_25865; arabinoxylan arabinofuranohydrolase: BV902_20630.
- Lactose <=> alpha-D-Glucose + D-Galactose. Lactose + H2O <=> alpha-D-Glucose + D-Galactose (R01678, EC 3.2.1.23). Catalysed by beta-galactosidase: BV902_02905, BV902_02990, BV902_04640, BV902_07585, BV902_10520, BV902_11510, BV902_20400, BV902_21210, BV902_25640, BV902_25715, BV902_25820.
- Raffinose <=> Sucrose. Raffinose + H2O <=> D-Galactose + Sucrose (R01103, EC 3.2.1.22). Catalysed by alpha-galactosidase: BV902_06600, BV902_22515, BV902_22535.
- Raffinose <=> Melibiose. Raffinose + H2O <=> Melibiose + D-Fructose (R02410, EC 3.2.1.26). Catalysed by beta-fructofuranosidase: BV902_08795.
- Melibiose <=> D-Glucose. Melibiose + H2O <=> D-Galactose + D-Glucose (R01101, EC 3.2.1.22). Catalysed by alpha-galactosidase: BV902_06600, BV902_22515, BV902_22535.
- Stachyose <=> D-Gal alpha 1->6D-Gal alpha 1->6D-Glucose. Stachyose + H2O <=> D-Gal alpha 1->6D-Gal alpha 1->6D-Glucose + D-Fructose (R03635, EC 3.2.1.26). Catalysed by beta-fructofuranosidase: BV902_08795.
- D-Gal alpha 1->6D-Gal alpha 1->6D-Glucose <=> D-Galactose. D-Gal alpha 1->6D-Gal alpha 1->6D-Glucose + H2O <=> D-Galactose + Melibiose (R05549, EC 3.2.1.22). Catalysed by alpha-galactosidase: BV902_06600, BV902_22515, BV902_22535.
- Raffinose <=> Stachyose. Stachyose + H2O <=> Raffinose + D-Galactose (R03634, EC 3.2.1.22). Catalysed by alpha-galactosidase: BV902_06600, BV902_22515, BV902_22535.
- sn-Glycerol 3-phosphate <=> Glycerone phosphate. sn-Glycerol 3-phosphate + NAD+ <=> Glycerone phosphate + NADH + H+ (R00842, EC 1.1.1.94). Catalysed by glycerol-3-phosphate dehydrogenase (NAD(P)+): BV902_14050, BV902_17850.
- sn-Glycerol 3-phosphate <=> Glycerone phosphate. sn-Glycerol 3-phosphate + NADP+ <=> Glycerone phosphate + NADPH + H+ (R00844, EC 1.1.1.94). Catalysed by glycerol-3-phosphate dehydrogenase (NAD(P)+): BV902_14050, BV902_17850.
- sn-Glycerol 3-phosphate <=> Glycerol. ATP + Glycerol <=> ADP + sn-Glycerol 3-phosphate (R00847, EC 2.7.1.30). Catalysed by glycerol kinase: BV902_09820.
